L-arginine biosynthesis III (via N-acetyl-L-citrulline) in Streptococcus thermophilus JIM 8232
Subsystem of Generated by homology with MetaCyc database (JunGeng/Microbiota-D3), a genome-scale metabolic model of Streptococcus thermophilus JIM 8232. It holds 5 reactions and 6 genes.

reaction | equation | compartment | EC | gene rule | PMID
arginosuccinate synthetase;argininosuccinate synthase | ATP + L-aspartate + L-citrulline -> AMP + L-arginino-succinate + diphosphate + H+ | system | 6.3.4.5 | H0506_RS08295 | -
argininosuccinate lyase;argininosuccinase | L-arginino-succinate <-> L-arginine + fumarate | system | 4.3.2.1 | argH | -
acetylornithine aminotransferase;acetylornithine transaminase;N-acetylornithine aminotransferase | 2-oxoglutarate + N-acetyl-L-ornithine <-> N-acetyl-L-glutamate 5-semialdehyde + L-glutamate | system | 2.6.1.11 | WP_011680827.1 | -
acetylglutamate kinase | N-acetyl-L-glutamate + ATP <-> ADP + N-acetylglutamyl-phosphate | system | 2.7.2.8 | WP_014608052.1 | -
carbamoyl phosphate synthase;carbamoyl-phosphate synthetase;carbamoyl phosphate synthetase;glutamine-dependent carbamoyl-phosphate synthase;carbamoyl-phosphate synthase (glutamine-hydrolysing) | 2 ATP + L-glutamine + hydrogencarbonate + H2O -> 2 ADP + carbamoyl phosphate + L-glutamate + 2 H+ + phosphate | system | 6.3.5.5 | carB or WP_011680859.1 | -

Genes: H0506_RS08295, argH, WP_011680827.1, WP_014608052.1, carB, WP_011680859.1